One subsystem of 1623.0 (lanl/friendlyNets), a genome-scale metabolic model of Ligilactobacillus ruminis: 6 reactions and 4 genes.
The model file names no subsystems; reactions are grouped by the subsystem or pathway that their identifiers have in BiGG, VMH, KEGG or MetaCyc, so a group may be only a fragment of its pathway.

1. Pyruvate:carbon-dioxide ligase (ADP-forming), EC 6.4.1.1
   ATP + Pyruvate + H2CO3 => ADP + Phosphate + Oxaloacetate + H+  (cytosol)
   Genes: WP_004563472.1

2. acetyl-CoA:oxaloacetate C-acetyltransferase (thioester-hydrolysing), EC 2.3.3.1, 2.3.3.16, 2.3.3.3
   H2O + Acetyl-CoA + Oxaloacetate => CoA + H+ + Citrate  (cytosol)
   Genes: WP_003692473.1

3. citrate hydro-lyase (cis-aconitate-forming), EC 4.2.1.3, 4.2.1.4
   Citrate <=> H2O + cis-Aconitate  (cytosol)
   Genes: WP_003692471.1

4. isocitrate hydro-lyase (cis-aconitate-forming), EC 4.2.1.3
   Isocitrate <=> cis-Aconitate + H2O  (cytosol)
   Genes: WP_003692471.1

5. Isocitrate:NADP+ oxidoreductase (decarboxylating), EC 1.1.1.42
   Isocitrate + NADP <=> NADPH + H+ + Oxalosuccinate  (cytosol)
   Genes: WP_003692475.1

6. oxalosuccinate carboxy-lyase (2-oxoglutarate-forming), EC 1.1.1.42, 4.1.1.-
   Oxalosuccinate + H+ => 2-Oxoglutarate + CO2  (cytosol)
   Genes: WP_003692475.1

Subsystem: Citrate cycle (TCA cycle)